NM10 (wtscott31/megasphaera-mjr8396c-gem): PWY2
Organism: an organism or community that the file does not name
4 reactions and 1 gene.

1. hydrogen-peroxide:hydrogen-peroxide oxidoreductase (rxn00006_c0), EC 1.11.1.6, 1.11.1.21
   2 H2O2 → 2 H2O + O2  (cytosol)
   Genes: APHY01000076_1_2

2. methanol:hydrogen-peroxide oxidoreductase (rxn00427_c0), EC 1.11.1.6, 1.11.1.21
   H2O2 + Methanol → 2 H2O + Formaldehyde  (cytosol)
   Genes: APHY01000076_1_2

3. Hydorogen-peroxide:hydrogen-peroxide oxidoreductase (rxn01932_c0), EC 1.11.1.6, 1.11.1.21
   3 O2 + 2 3-Hydroxyanthranilate → 3 H2O2 + Cinnavalininate  (cytosol)
   Genes: APHY01000076_1_2

4. Hydorogen-peroxide:hydrogen-peroxide oxidoreductase (rxn11962_c0), EC 1.11.1.6, 1.11.1.21
   4 O2 + 2 3-Hydroxyanthranilate → 2 H+ + 2 H2O2 + Cinnavalininate + 2 O2-  (cytosol)
   Genes: APHY01000076_1_2